One subsystem of model_modified (SysBioChalmers/EnzymeConstrained_humanModels), a genome-scale metabolic model of Homo sapiens: 97 reactions and 21 genes.

1. beta oxidation of 3-S-hydroxy-pravastatin-CoA to tatranor-CoA derivative in hepatocytes, mitochondria, EC 1.3.99.-, 4.2.1.17, 1.1.1.211, 2.3.1.16
   2 CoA + 2 FAD + 2 H2O + 2 NAD+ + 3'-S-hydroxy-pravastatin-CoA -> 2 acetyl-CoA + 2 FADH2 + 2 H+ + 2 NADH + O2 + 3'-S-hydroxy-pravastatin-tetranor-CoA  (mitochondria)
   Genes: ACADVL or HADHA or HADHB
   Evidence: PMID 1680649

2. efflux of 3-S-hydroxy-pravastatin-tetranor into bile
   ATP [cytosol] + H2O [cytosol] + 3'-S-hydroxy-pravastatin-tetranor [cytosol] -> ADP [cytosol] + H+ [cytosol] + Pi [cytosol] + 3'-S-hydroxy-pravastatin-tetranor [extracellular]
   Genes: ABCG2
   Evidence: PMID 16714062, 17177112

3. exit of 3-S-hydroxy-pravastatin-tetranor into hepatic vein
   3'-S-hydroxy-pravastatin-tetranor [cytosol] <-> 3'-S-hydroxy-pravastatin-tetranor [extracellular]
   Evidence: PMID 1680649, 11192473, 9804052, 16714062, 18563955

4. efflux of 3-S-hydroxy-pravastatin into bile
   ATP [cytosol] + H2O [cytosol] + 3'-S-hydroxy-pravastatin [cytosol] -> ADP [cytosol] + H+ [cytosol] + Pi [cytosol] + 3'-S-hydroxy-pravastatin [extracellular]
   Genes: ABCG2
   Evidence: PMID 16714062, 17177112

5. 3-hydroxy pravastatin exit into portal blood
   3'-S-hydroxy-pravastatin [cytosol] <-> 3'-S-hydroxy-pravastatin [extracellular]
   Evidence: PMID 11192473

6. efflux of 3-alpha-iso-pravastatin into bile
   ATP [cytosol] + H2O [cytosol] + 3-alpha-iso-pravastatin [cytosol] -> ADP [cytosol] + H+ [cytosol] + Pi [cytosol] + 3-alpha-iso-pravastatin [extracellular]
   Genes: ABCG2
   Evidence: PMID 16714062, 17177112

7. 3-alpha-iso-pravastatin exit into portal blood
   3-alpha-iso-pravastatin [cytosol] <-> 3-alpha-iso-pravastatin [extracellular]
   Evidence: PMID 11192473

8. efflux of 3-keto-5,6,-dihydroxy-pravastatin into bile
   ATP [cytosol] + H2O [cytosol] + 3-keto-5,6,-dihydroxy-pravastatin [cytosol] -> ADP [cytosol] + H+ [cytosol] + Pi [cytosol] + 3-keto-5,6,-dihydroxy-pravastatin [extracellular]
   Genes: ABCG2
   Evidence: PMID 16714062, 17177112

9. exit of 3-keto-5,6,-dihydroxy-pravastatin into hepatic vein
   3-keto-5,6,-dihydroxy-pravastatin [cytosol] <-> 3-keto-5,6,-dihydroxy-pravastatin [extracellular]
   Evidence: PMID 1680649, 11192473, 9804052, 16714062, 18563955

10. efflux of 5,6-epoxy-3-alpha-iso-pravastatin into bile
   ATP [cytosol] + H2O [cytosol] + 5,6-epoxy-3-alpha-iso-pravastatin [cytosol] -> ADP [cytosol] + H+ [cytosol] + Pi [cytosol] + 5,6-epoxy-3-alpha-iso-pravastatin [extracellular]
   Genes: ABCG2
   Evidence: PMID 16714062, 17177112

11. exit of 5,6-epoxy-3-alpha-iso-pravastatin into hepatic vein
   5,6-epoxy-3-alpha-iso-pravastatin [cytosol] <-> 5,6-epoxy-3-alpha-iso-pravastatin [extracellular]
   Evidence: PMID 1680649, 11192473, 9804052, 16714062, 18563955

12. efflux of 6-epipravastatin into bile
   ATP [cytosol] + H2O [cytosol] + 6-epipravastatin [cytosol] -> ADP [cytosol] + H+ [cytosol] + Pi [cytosol] + 6-epipravastatin [extracellular]
   Genes: ABCG2
   Evidence: PMID 16714062, 17177112

13. 6-epi-pravastatin exit into portal blood
   6-epipravastatin [cytosol] <-> 6-epipravastatin [extracellular]
   Evidence: PMID 11192473

14. uptake of 6-beta-hydroxy-lovastatin by hepatocytes
   6'-beta-hydroxy-lovastatin lactone form [extracellular] <-> 6'-beta-hydroxy-lovastatin lactone form [cytosol]
   Evidence: PMID 16714062, 19785645

15. conversion of lactone form of 6-beta-hydroxy-lovastatin to acid form, EC 3.1.1.2
   H2O + 6'-beta-hydroxy-lovastatin lactone form -> H+ + 6'-beta-hydroxy-lovastatin-acid form  (cytosol)
   Genes: PON3
   Evidence: PMID 7905377

16. uptake of 6-exomethylene-lovastatin by hepatocytes
   6'-exomethylene-lovastatin lactone form [extracellular] <-> 6'-exomethylene-lovastatin lactone form [cytosol]
   Evidence: PMID 16714062, 19785645

17. conversion of lactone form of 6-exomethylene-lovastatin to acid form, EC 3.1.1.2
   H2O + 6'-exomethylene-lovastatin lactone form -> H+ + 6'-exomethylene-lovastatin-acid form  (cytosol)
   Genes: PON3
   Evidence: PMID 9929499, 15772423, 1929403

18. efflux of 7-hydroxy-3-alpha-iso-pravastatin into bile
   ATP [cytosol] + H2O [cytosol] + 7-hydroxy-3-alpha-iso-pravastatin [cytosol] -> ADP [cytosol] + H+ [cytosol] + Pi [cytosol] + 7-hydroxy-3-alpha-iso-pravastatin [extracellular]
   Genes: ABCG2
   Evidence: PMID 16714062, 17177112

19. exit of 7-hydroxy-3-alpha-iso-pravastatin into hepatic vein
   7-hydroxy-3-alpha-iso-pravastatin [cytosol] <-> 7-hydroxy-3-alpha-iso-pravastatin [extracellular]
   Evidence: PMID 1680649, 11192473, 9804052, 16714062, 18563955

20. uptake of acetaminophen by the hepatocytes
   ATP [cytosol] + H2O [cytosol] + acetaminophen/paracetamol [extracellular] -> ADP [cytosol] + H+ [cytosol] + Pi [cytosol] + acetaminophen/paracetamol [cytosol]
   Genes: ABCC3

21. sulphation of acetaminophen in hepatocytes, EC 2.8.2.1
   PAPS + acetaminophen/paracetamol -> H+ + PAP + sulphate-conjugate-acetaminophen  (cytosol)
   Genes: SULT1A1
   Evidence: PMID 2088871, 11535246, 9194521, 11215692

22. efflux of acetaminophen-sulphate into hepatic vein
   ATP [cytosol] + H2O [cytosol] + sulphate-conjugate-acetaminophen [cytosol] -> ADP [cytosol] + H+ [cytosol] + Pi [cytosol] + sulphate-conjugate-acetaminophen [extracellular]
   Genes: ABCC3 or ABCC4
   Evidence: PMID 17640958

23. uptake of atorvastatin by enterocytes by MCT1
   H+ [extracellular] + atorvastatin-acid [extracellular] <-> H+ [cytosol] + atorvastatin-acid [cytosol]
   Genes: SLC16A1
   Evidence: PMID 10751037, 14695265, 9639576

24. lactonization of atorvastatin in hepatocytes
   ATP + atorvastatin-acid -> AMP + PPi + atorvastatin-lactone  (cytosol)
   Evidence: PMID 11038166, 14531725, 11950779

25. conversion of lactone to acid form of atorvastatin in hepatocytes, EC 3.1.1.2
   H2O + atorvastatin-lactone -> H+ + atorvastatin-acid  (cytosol)
   Genes: PON3
   Evidence: PMID 11038166, 14531725, 11950779

26. exit of cerivastatin-M1 into hepatic vein
   cerivastatin-M1 [cytosol] <-> cerivastatin-M1 [extracellular]
   Evidence: PMID 10976657

27. efflux of cerivastatin-M1 into bile
   ATP [cytosol] + H2O [cytosol] + cerivastatin-M1 [cytosol] -> ADP [cytosol] + H+ [cytosol] + Pi [cytosol] + cerivastatin-M1 [extracellular]
   Genes: ABCG2

28. efflux of cerivastatin-M23 into bile
   ATP [cytosol] + H2O [cytosol] + cerivastatin-M23 [cytosol] -> ADP [cytosol] + H+ [cytosol] + Pi [cytosol] + cerivastatin-M23 [extracellular]
   Genes: ABCG2

29. exit of cerivastatin-M23 into hepatic vein
   cerivastatin-M23 [cytosol] <-> cerivastatin-M23 [extracellular]
   Evidence: PMID 10976657

30. efflux of cerivastatin-M24 into bile
   ATP [cytosol] + H2O [cytosol] + cerivastatin-M24 [cytosol] -> ADP [cytosol] + H+ [cytosol] + Pi [cytosol] + cerivastatin-M24 [extracellular]
   Genes: ABCG2

31. exit of cerivastatin-M24 into hepatic vein
   cerivastatin-M24 [cytosol] <-> cerivastatin-M24 [extracellular]
   Evidence: PMID 10976657

32. efflux of desacyl dehydro-pravastatin into bile
   ATP [cytosol] + H2O [cytosol] + desacyl dehydro-pravastatin [cytosol] -> ADP [cytosol] + H+ [cytosol] + Pi [cytosol] + desacyl dehydro-pravastatin [extracellular]
   Genes: ABCG2
   Evidence: PMID 16714062, 17177112

33. exit of desacyl dehydro-pravastatin into hepatic vein
   desacyl dehydro-pravastatin [cytosol] <-> desacyl dehydro-pravastatin [extracellular]
   Evidence: PMID 1680649, 11192473, 9804052, 16714062, 18563955

34. efflux of fluvastatin from enterocytes into portal blood
   fluvastatin [cytosol] <-> fluvastatin [extracellular]
   Evidence: PMID 11368292

35. passive diffusion of ibuprofen_R
   ibuprofen-R [extracellular] <-> ibuprofen-R [cytosol]
   Evidence: PMID 20726987

36. thioesterification of ibuprofen_R in hepatocytes, EC 6.2.1.3
   ATP + CoA + ibuprofen-R -> AMP + PPi + ibuprofen-CoA-R form  (cytosol)
   Genes: ACSL1
   Evidence: PMID 10725307, 1859831, 8381432, 18988084

37. chiral conversion of R to S form of iburpofen in hepatocytes, EC 5.1.99.4
   ibuprofen-CoA-R form <-> ibuprofen-CoA-S form  (cytosol)
   Genes: AMACR
   Evidence: PMID 8381432, 19949916

38. hydrolysis of ibuprofen-CoA in hepatocytes, EC 3.1.2.2, 3.1.2.27, 3.1.2.-
   H2O + ibuprofen-CoA-S form -> CoA + H+ + ibuprofen-S  (cytosol)
   Genes: ACOT8 or ACOT2
   Evidence: PMID 9299485

39. efflux of pitavastatin by BCRP from the enterocytes into lumen
   ATP [cytosol] + H2O [cytosol] + pitavastatin [cytosol] -> ADP [cytosol] + H+ [cytosol] + Pi [cytosol] + pitavastatin [extracellular]
   Genes: ABCG2
   Evidence: PMID 23140240

40. efflux of pitavastatin from enterocytes into portal blood
   pitavastatin [cytosol] <-> pitavastatin [extracellular]
   Evidence: PMID 17721009, 17657716, 17086094

41. hydrolysis of latone to free acid form of pitavastatin in hepatocytes, EC 3.1.1.2
   2 H2O + pitavastatin-lactone -> 2 H+ + pitavastatin  (endoplasmic reticulum)
   Genes: PON3
   Evidence: PMID 12519692, 15801541, 11950779

42. pravastatin efflux into lumen for excretion into feces
   ATP [cytosol] + H2O [cytosol] + pravastatin [cytosol] -> ADP [cytosol] + H+ [cytosol] + Pi [cytosol] + pravastatin [extracellular]
   Genes: ABCG2
   Evidence: PMID 17177112

43. pravastatin exit into portal blood
   pravastatin [cytosol] <-> pravastatin [extracellular]
   Evidence: PMID 11192473

44. efflux of pravastatin glucuronide into bile
   ATP [cytosol] + H2O [cytosol] + pravastatin glucuronide [cytosol] -> ADP [cytosol] + H+ [cytosol] + Pi [cytosol] + pravastatin glucuronide [extracellular]
   Genes: ABCG2
   Evidence: PMID 16714062, 17177112

45. exit of pravastatin glucuronide into hepatic vein
   pravastatin glucuronide [cytosol] <-> pravastatin glucuronide [extracellular]
   Evidence: PMID 1680649, 11192473, 9804052, 16714062, 18563955

46. efflux of rosuvastatin-5S-lactone into bile
   ATP [cytosol] + H2O [cytosol] + rosuvastatin-5S-lactone [cytosol] -> ADP [cytosol] + H+ [cytosol] + Pi [cytosol] + rosuvastatin-5S-lactone [extracellular]
   Genes: ABCG2

47. conversion of lactone to open acid form of rosuvastatin, EC 3.1.1.81
   2 H2O + rosuvastatin-5S-lactone -> 2 H+ + rosuvastatin  (cytosol)
   Genes: PON3
   Evidence: PMID 14693307, 11256847, 22108655, 11950779, 15801541

48. efflux of rosuvastatin by BCRP from the enterocytes into lumen
   ATP [cytosol] + H2O [cytosol] + rosuvastatin [cytosol] -> ADP [cytosol] + H+ [cytosol] + Pi [cytosol] + rosuvastatin [extracellular]
   Genes: ABCG2
   Evidence: PMID 23140240

49. exit of rosuvastatin into hepatic vein
   rosuvastatin [cytosol] <-> rosuvastatin [extracellular]
   Evidence: PMID 11256847, 14693307

50. RSVitr
   rosuvastatin [cytosol] <-> rosuvastatin [endoplasmic reticulum]

51. glucuronidation of rosuvastatin in hepatocytes
   2 UDP-glucuronate + rosuvastatin -> 2 UDP + rosuvastatin-glucuronide  (endoplasmic reticulum)
   Evidence: PMID 14693307, 11256847, 22108655

52. spontaneous conversion to rosuvastatin-5S-lactone in hepatocytes
   rosuvastatin-glucuronide -> 2 glucuronate + rosuvastatin-5S-lactone  (endoplasmic reticulum)
   Evidence: PMID 14693307, 11256847, 22108655, 11950779, 15801541

53. RSVLACitr
   rosuvastatin-5S-lactone [cytosol] <-> rosuvastatin-5S-lactone [endoplasmic reticulum]

54. uptake of simvastatin by enterocytes
   simvastatin lactone form [extracellular] <-> simvastatin lactone form [cytosol]
   Evidence: PMID 16714062

55. conversion of simvastatin pro-drug to active form, EC 3.1.1.2
   H2O + simvastatin lactone form -> H+ + simvastatin dihydroxy acid form  (cytosol)
   Genes: PON3
   Evidence: PMID 1976071, 9321523, 1971563, 11950779

56. SMVitr
   simvastatin lactone form [cytosol] <-> simvastatin lactone form [endoplasmic reticulum]

57. oxidation of simvastatin to 6-beta-hydroxy simvastatin, EC 1.14.13.-, 1.14.14.1
   H+ + NADPH + O2 + simvastatin lactone form -> H2O + NADP+ + 6'-beta-hydroxy simvastatin lactone  (endoplasmic reticulum)
   Genes: CYP2D6
   Evidence: PMID 9321523, 9804052, 1976071, 1971563, 15998357, 9217719, 16388406

58. acid catalyzed rearrangement of 6-beta-hydroxy-simvastatin to 3-hydroxy simvastatin, EC 1.14.13.-, 1.14.14.1
   6'-beta-hydroxy simvastatin lactone -> 3'-hydroxy-simvastatin-lactone form  (endoplasmic reticulum)
   Genes: CYP2D6
   Evidence: PMID 9321523, 9804052, 1976071, 1971563, 15998357, 9217719, 16388406

59. 3HSMVitr
   3'-hydroxy-simvastatin-lactone form [endoplasmic reticulum] <-> 3'-hydroxy-simvastatin-lactone form [cytosol]

60. conversion of 3-hydroxy simvastatin lactone to acid form, EC 3.1.1.2
   H2O + 3'-hydroxy-simvastatin-lactone form -> H+ + 3'-hydroxy-simvastatin-acid form  (cytosol)
   Genes: PON3
   Evidence: PMID 1976071, 9321523

61. 6HSMVitr
   6'-beta-hydroxy simvastatin lactone [endoplasmic reticulum] <-> 6'-beta-hydroxy simvastatin lactone [cytosol]

62. conversion of 6-beta-hydroxy simvastatin lactone to acid form, EC 3.1.1.2
   H2O + 6'-beta-hydroxy simvastatin lactone -> H+ + 6'-beta-hydroxy simvastatin acid  (cytosol)
   Genes: PON3
   Evidence: PMID 1976071, 9321523

63. efflux of triol metabolite of pravastatin into bile
   ATP [cytosol] + H2O [cytosol] + triol metabolite of pravastatin [cytosol] -> ADP [cytosol] + H+ [cytosol] + Pi [cytosol] + triol metabolite of pravastatin [extracellular]
   Genes: ABCG2
   Evidence: PMID 16714062, 17177112

64. exit of triol metabolite of pravastatin into hepatic vein
   triol metabolite of pravastatin [cytosol] <-> triol metabolite of pravastatin [extracellular]
   Evidence: PMID 1680649, 11192473, 9804052, 16714062, 18563955

65. 3HPVSCOAitm
   3'-S-hydroxy-pravastatin-CoA [mitochondria] <-> 3'-S-hydroxy-pravastatin-CoA [cytosol]

66. 3HPVSCOAitx
   3'-S-hydroxy-pravastatin-CoA [cytosol] <-> 3'-S-hydroxy-pravastatin-CoA [peroxisome]

67. beta oxidation of 3-S-hydroxy-pravastatin-CoA to tetranor-CoA in hepatocytes, peroxisomes, EC 1.3.3.6, 4.2.1.17, 1.1.1.35, 2.3.1.16
   2 CoA + 2 H2O + 2 NAD+ + O2 + 3'-S-hydroxy-pravastatin-CoA -> 2 acetyl-CoA + 2 H+ + 2 H2O2 + 2 NADH + 3'-S-hydroxy-pravastatin-tetranor-CoA  (peroxisome)
   Genes: ACAA1 or EHHADH or HSD17B4 or ACOX1
   Evidence: PMID 1680649

68. FVSitx
   fluvastatin [cytosol] <-> fluvastatin [peroxisome]

69. formation of deoxy-fluvastatin-dinor, EC 1.3.3.6, 4.2.1.17, 1.1.1.35, 2.3.1.16
   CoA + H2O + NAD+ + fluvastatin -> acetyl-CoA + H+ + H2O2 + NADH + deoxy-fluvastatin-dinor  (peroxisome)
   Genes: ACAA1 or EHHADH or HSD17B4 or ACOX1
   Evidence: PMID 9804052, 8104114

70. PTVSTLACitr
   pitavastatin-lactone [endoplasmic reticulum] <-> pitavastatin-lactone [cytosol]

71. exit of pravastatin-lactone into hepatic vein
   pitavastatin-lactone [cytosol] <-> pitavastatin-lactone [extracellular]
   Evidence: PMID 12519692, 22356292

72. PVSitr
   pravastatin [cytosol] <-> pravastatin [endoplasmic reticulum]

73. oxidation of pravastatin to desacyl pravastatin in hepatocytes, EC 1.14.13.-
   6 H+ + NADPH + 5 SAH + pravastatin -> 2 H2O + NADP+ + 5 SAM + desacyl dehydro-pravastatin  (endoplasmic reticulum)
   Genes: CYP3A4
   Evidence: PMID 9929499, 1680649, 9804052, 11192474

74. 3HPVSCOAhc
   ATP + CoA + 3'-S-hydroxy-pravastatin -> AMP + PPi + 3'-S-hydroxy-pravastatin-CoA  (cytosol)

75. FVSCOAhc
   ATP + CoA + fluvastatin -> AMP + PPi + fluvastatin-CoA form  (cytosol)

76. FVSCOAitx
   fluvastatin-CoA form [cytosol] <-> fluvastatin-CoA form [peroxisome]

77. beta oxidation (4 cycles) & CYP oxidation of fluvastatin-CoA to des-isoproylpropionic-acid-fluvastatin-CoA in hepatocytes, EC 1.3.3.6, 4.2.1.17, 1.1.1.35, 2.3.1.16, 1.14.13.-
   4 CoA + 4 NAD+ + NADPH + 2 O2 + fluvastatin-CoA form -> 4 acetyl-CoA + 4 H+ + 2 H2O + 2 H2O2 + 4 NADH + NADP+ + des-isoproylpropionic-acid-fluvastatin-CoA  (peroxisome)
   Genes: ACAA1 or EHHADH or HSD17B4 or ACOX1
   Evidence: PMID 9804052, 8104114

78. conversion of 2-hydroxy-atorvastatin-acid to its lactone form in hepatocytes
   ATP + 2-hydroxy-atorvastatin-acid / ortho-hydroxy-atorvastatin acid -> AMP + PPi + 2-hydroxy-atorvastatin-lactone / ortho-hydroxy-atorvastatin lactone  (cytosol)
   Evidence: PMID 11038166, 14531725, 11950779

79. conversion of 2-hydroxy-atorvastatin-lactone to its acid form in hepatocytes, EC 3.1.1.2
   H2O + 2-hydroxy-atorvastatin-lactone / ortho-hydroxy-atorvastatin lactone -> H+ + 2-hydroxy-atorvastatin-acid / ortho-hydroxy-atorvastatin acid  (cytosol)
   Genes: PON3
   Evidence: PMID 11038166, 14531725, 11950779

80. conversion of 4-hydroxy-atorvastatin-lactone to its acid form in hepatocytes, EC 3.1.1.2
   H2O + 4-hydroxy-atorvastatin-lactone / para-hydroxy-atorvastatin lactone -> H+ + 4-hydroxy-atorvastatin-acid / para-hydroxy-atorvastatin acid  (cytosol)
   Genes: PON3
   Evidence: PMID 11038166, 14531725, 11950779

81. conversion of 4-hydroxy-atorvastatin-lactone to its acid form in hepatocytes
   ATP + 4-hydroxy-atorvastatin-acid / para-hydroxy-atorvastatin acid -> AMP + PPi + 4-hydroxy-atorvastatin-lactone / para-hydroxy-atorvastatin lactone  (cytosol)
   Evidence: PMID 11038166, 14531725, 11950779

82. efflux of acetaminophen-glutathione-conjugate from enterocytes into portal blood
   ATP [cytosol] + H2O [cytosol] + acetaminophen-glutathione-conjugate [cytosol] -> ADP [cytosol] + H+ [cytosol] + Pi [cytosol] + acetaminophen-glutathione-conjugate [extracellular]
   Genes: ABCC3

83. uptake of acetaminophen-glutathione-conjugate by the hepatocytes
   ATP [cytosol] + H2O [cytosol] + acetaminophen-glutathione-conjugate [extracellular] -> ADP [cytosol] + H+ [cytosol] + Pi [cytosol] + acetaminophen-glutathione-conjugate [cytosol]
   Genes: ABCC3

84. efflux of acetaminophen-glucuronide-conjugate from enterocytes into portal blood
   ATP [cytosol] + H2O [cytosol] + Acetaminophen glucuronide [cytosol] -> ADP [cytosol] + H+ [cytosol] + Pi [cytosol] + Acetaminophen glucuronide [extracellular]
   Genes: ABCC3

85. uptake of acetaminophen-glucuronide-conjugate by the hepatocytes
   ATP [cytosol] + H2O [cytosol] + Acetaminophen glucuronide [extracellular] -> ADP [cytosol] + H+ [cytosol] + Pi [cytosol] + Acetaminophen glucuronide [cytosol]
   Genes: ABCC3

86. efflux of cerivastatin by P-gp or BCRP from the enterocytes into lumen, EC 3.6.3.44
   ATP [cytosol] + H2O [cytosol] + cerivastatin [cytosol] -> ADP [cytosol] + H+ [cytosol] + Pi [cytosol] + cerivastatin [extracellular]
   Genes: ABCG2
   Evidence: PMID 20103563

87. cerivastatin uptake by enterocytes
   cerivastatin [extracellular] <-> cerivastatin [cytosol]
   Evidence: PMID 10976657

88. beta-glucuronidase of cerivastatin-M1-glucuronide to M1 form, EC 3.2.1.31
   H2O + cerivastatin-M1-glucuronide -> glucuronate + cerivastatin-M1  (endoplasmic reticulum)
   Genes: GUSB
   Evidence: PMID 9172950, 11950779, 15801541

89. glucuronidation of cerivastatin-M1, EC 2.4.1.17
   UDP-glucuronate + cerivastatin-M1 -> H+ + UDP + cerivastatin-M1-glucuronide  (endoplasmic reticulum)
   Genes: UGT1A1
   Evidence: PMID 9172950, 11950779, 15801541

90. beta-glucuronidase of cerivastatin-M23-glucuronide to M23 form, EC 3.2.1.31
   H2O + cerivastatin-M23-glucuronide -> glucuronate + cerivastatin-M23  (endoplasmic reticulum)
   Genes: GUSB
   Evidence: PMID 9172950, 11950779, 15801541

91. glucuronidation of cerivastatin-M23, EC 2.4.1.17
   UDP-glucuronate + cerivastatin-M23 -> H+ + UDP + cerivastatin-M23-glucuronide  (endoplasmic reticulum)
   Genes: UGT1A1
   Evidence: PMID 9172950, 11950779, 15801541

92. reconversion of open acid form to lactone form of lovastatin
   ATP + lovastatin-hydroxyacid form -> AMP + PPi + lovastatin lactone form  (cytosol)
   Evidence: PMID 11560866, 7905377, 11950779

93. conversion of pro-durg lovastatin to active hydroxyacid form in hepatocytes, EC 3.1.1.2
   H2O + lovastatin lactone form -> H+ + lovastatin-hydroxyacid form  (cytosol)
   Genes: PON3
   Evidence: PMID 9929499, 15772423, 1929403

94. efflux of acetaminophen-mercapturate-conjugate from enterocytes into portal blood
   ATP [cytosol] + H2O [cytosol] + acetaminophen-mercapturate-conjugate/N-acetyl-cysteine-acetaminophen [cytosol] -> ADP [cytosol] + H+ [cytosol] + Pi [cytosol] + acetaminophen-mercapturate-conjugate/N-acetyl-cysteine-acetaminophen [extracellular]
   Genes: ABCC3

95. uptake of acetaminophen-mercapturate-conjugate by the hepatocytes
   ATP [cytosol] + H2O [cytosol] + acetaminophen-mercapturate-conjugate/N-acetyl-cysteine-acetaminophen [extracellular] -> ADP [cytosol] + H+ [cytosol] + Pi [cytosol] + acetaminophen-mercapturate-conjugate/N-acetyl-cysteine-acetaminophen [cytosol]
   Genes: ABCC3

96. beta-glucuronidation of simvastatin-acyl-glucuronide to simvastatin dihydroxy acid form, EC 3.2.1.31
   H2O + simvastatin-acyl-glucuronide -> glucuronate + H+ + simvastatin dihydroxy acid form  (endoplasmic reticulum)
   Genes: GUSB
   Evidence: PMID 11950779

97. glucuronidation of the open acid form of simvastatin, EC 2.4.1.17
   UDP-glucuronate + simvastatin dihydroxy acid form -> UDP + simvastatin-acyl-glucuronide  (endoplasmic reticulum)
   Genes: UGT1A1
   Evidence: PMID 11950779

Genes: PON3, ACADVL, HADHA, HADHB, ACAA1, EHHADH, HSD17B4, ACOX1, ABCG2, CYP2D6, ABCC3, SULT1A1, SLC16A1, GUSB, UGT1A1, CYP3A4, ACSL1, AMACR, ACOT8, ACOT2, ABCC4

Subsystem: Drug metabolism